One subsystem of Path2Models BMID000000142623, a genome-scale metabolic model of Staphylococcus aureus subsp. aureus T0131: 4 reactions and 3 genes.
The model assigns no subsystems; reactions are grouped by the KEGG pathway of their KEGG reaction, so a group may be only a fragment of its pathway. Arrows are two-way because the pipeline did not curate directions.

1. beta-alanine:2-oxoglutarate aminotransferase, EC 2.6.1.19, 2.6.1.55
   3-oxopropanoate + L-glutamate ⇌ beta-alanine zwitterion + 2-oxoglutarate  (intracellular)
   Genes: SAT0131_02836

2. (R)-Pantoate:beta-alanine ligase (AMP-forming), EC 6.3.2.1
   H(+) + diphosphate(3-) + AMP + (R)-pantothenate ⇌ beta-alanine zwitterion + ATP + (R)-pantoate  (intracellular)
   Genes: SAT0131_02830

3. L-aspartate 1-carboxy-lyase (beta-alanine-forming), EC 4.1.1.11, 4.1.1.15
   H(+) + L-aspartate(1-) ⇌ CO(2) + beta-alanine zwitterion  (intracellular)
   Genes: SAT0131_02829

4. L-Alanine:3-oxopropanoate aminotransferase, EC 2.6.1.18
   3-oxopropanoate + L-alanine zwitterion ⇌ beta-alanine zwitterion + pyruvate  (intracellular)
   Genes: SAT0131_02836

Subsystem: beta-Alanine metabolism